One subsystem of AGORA2 Helicobacter pylori 35A, a genome-scale metabolic model of Helicobacter pylori 35A, version 2.01: 7 reactions and 7 genes.
Reactions are grouped by the subsystem they have in other AGORA2 strains.

1. 3, 4-Dihydroxyphenylethyleneglycol:NAD+ Oxidoreductase, EC 1.1.1.1
   3,4-Dihydroxymandelaldehyde + H+ + NADH ⇌ 3,4-Dihydroxyphenylethyleneglycol + NAD+  (cytoplasm)
   Genes: HMPREF4655_RS06295
   Rhea 31150; KEGG R04880; MetaNetX MNXR94833

2. Arogenate dehydrogenase (NAD+), EC 1.3.1.43
   L-Arogenate + NAD+ ⇌ CO2 + NADH + L-tyrosine  (cytoplasm)
   Genes: 585535.5.233_24.peg
   MetaNetX MNXR7251

3. Tyrosine Transaminase, EC 2.6.1.1, 2.6.1.5, 2.6.1.57, 2.6.1.9
   2-Oxoglutarate + L-tyrosine ⇌ 3-(4-hydroxyphenyl)pyruvate + L-glutamate  (cytoplasm)
   Genes: 585535.5.941_10_21.peg
   KEGG R00734; MetaNetX MNXR105000

4. 3-Maleylpyruvate cis-trans-isomerase
   Maleylpyruvate ⇌ 3-Fumarylpyruvate  (cytoplasm)
   Genes: WP_041201285.1

5. prephenate dehydrogenase, EC 1.3.1.12
   NAD+ + Prephenate → 3-(4-hydroxyphenyl)pyruvate + CO2 + NADH  (cytoplasm)
   Genes: 585535.5.233_24.peg
   MetaNetX MNXR4402

6. PrephenateNADP+ oxidoreductase(decarboxylating), EC 1.3.1.13
   NADP+ + Prephenate → 3-(4-hydroxyphenyl)pyruvate + CO2 + NADPH  (cytoplasm)
   Genes: HMPREF4655_RS01130 or WP_000643475.1
   MetaNetX MNXR4403

7. ATP:[protein]-L-tyrosine O-phosphotransferase (receptor-type)
   ATP + H+ + Protein tyrosine ⇌ Protein Tyrosine Phosphate + ADP  (cytoplasm)
   Genes: WP_001168647.1

Subsystem: Tyrosine metabolism